AGORA2 Acinetobacter sp OIFC021: Vitamin B12 metabolism
Organism: Acinetobacter sp OIFC021
13 reactions and 7 genes.

reaction | equation | compartment | EC | gene rule | PMID
CBIAT: Cobinamide adenyltransferase | ATP + Cobinamide + proton <=> Adenosyl cobinamide + triphosphate(5-) | cytosol | 2.5.1.17 | - | -
ADOCBIK: Adenosyl cobinamide kinase | Adenosyl cobinamide + ATP => Adenosyl cobinamide phosphate + ADP + proton | cytosol | 2.7.1.156 | ACIN5021_RS11430 | -
ACBIPGT: Adenosyl cobinamide phosphate guanyltransferase | Adenosyl cobinamide phosphate + GTP + proton => Adenosine-GDP-cobinamide + Diphosphate | cytosol | 2.7.1.156 | 903928.3.1293_35.peg | -
ADOCBLS: Adenosylcobalamin 5-phosphate synthase | Adenosine-GDP-cobinamide + N1-(alpha-D-ribosyl)-5,6-dimethylbenzimidazole => Adenosylcobalamin + GMP + proton | cytosol | 3.1.3.73 | 903928.3.1297_38.peg | -
ADOCBIK2: Adenosyl cobinamide kinase (GTP) | Adenosyl cobinamide + GTP => Adenosyl cobinamide phosphate + GDP + proton | cytosol | 2.7.1.156 | ACIN5021_RS11430 | -
CPPPGO2: Oxygen Independent coproporphyrinogen-III oxidase | 2 S-Adenosyl-L-methionine + Coproporphyrinogen III => 2 Carbon dioxide + 2 5-Deoxyadenosine + 2 L-methionine + Protoporphyrinogen IX | cytosol | 1.3.99.22 | - | -
PPPGO3: protoporphyrinogen oxidase (anaerobic) | 3 Fumarate + Protoporphyrinogen IX => Protoporphyrin + 3 Succinate | cytosol | 1.3.3.4 | - | -
CYRDAAT: cob(I)yrinic acid a,c-diamide adenosyltransferase | ATP + Cob(I)yrinate a,c diamide + proton => Adenosyl cobyrinate diamide + triphosphate(5-) | cytosol | 2.5.1.17 | 903928.3.2093_30.peg | -
RZ5PP: alpha-ribazole 5-phosphate phosphatase | N1-(5-Phospho-alpha-D-ribosyl)-5,6-dimethylbenzimidazole + Water => hydrogenphosphate + N1-(alpha-D-ribosyl)-5,6-dimethylbenzimidazole | cytosol | 3.1.3.- | ACIN5021_RS11440 | -
UPP3MT3: S adenosyl L methionine uroporphyrinogen III C methyltransferase | S-Adenosyl-L-methionine + Uroporphyrinogen III <=> S-Adenosyl-L-homocysteine + proton + Precorrin 1 | cytosol | - | ACIN5021_RS16150 | -
P1CM: S adenosyl L methionine precorrin 1 C methyltransferase | S-Adenosyl-L-methionine + Precorrin 1 <=> S-Adenosyl-L-homocysteine + dihydrosirohydrochlorin | cytosol | - | ACIN5021_RS16150 | -
SHCHD2: sirohydrochlorin dehydrogenase (NAD) | dihydrosirohydrochlorin + Nicotinamide adenine dinucleotide => proton + Nicotinamide adenine dinucleotide - reduced + sirohydrochlorin | cytosol | 1.3.1.76, 2.1.1.107 | 903928.3.2247_1_2.peg or 903928.3.2247_1_2.peg | -
SHCHF: sirohydrochlorin ferrochelatase | Fe2+ + sirohydrochlorin => 3 proton + Siroheme | cytosol | 2.1.1.107, 1.3.1.76, 4.99.1.4 | ACIN5021_RS16150 | -